Path2Models BMID000000142341: Novobiocin biosynthesis
Organism: Escherichia coli OR:K5:H- (strain ABU 83972)
2 reactions and 3 genes.
The model assigns no subsystems; reactions are grouped by the KEGG pathway of their KEGG reaction, so a group may be only a fragment of its pathway. Arrows are two-way because the pipeline did not curate directions.

reaction | equation | compartment | EC | gene rule | PMID
L-tyrosine:2-oxoglutarate aminotransferase | 2-oxoglutarate + L-tyrosine zwitterion <=> 3-(4-hydroxyphenyl)pyruvate + L-glutamate | intracellular | 2.6.1.1, 2.6.1.5, 2.6.1.57, 2.6.1.9 | ECABU_c23490 or ECABU_c45850 | -
Prephenate:NAD+ oxidoreductase(decarboxylating) | prephenate + NAD(+) <=> NADH(2-) + CO(2) + 3-(4-hydroxyphenyl)pyruvate | intracellular | 1.3.1.12, 1.3.1.43, 1.3.1.52 | ECABU_c29010 | -

Genes: ECABU_c23490, ECABU_c45850, ECABU_c29010